AGORA2 Escherichia coli DEC7E: Phenylpropanoid biosynthesis
Organism: Escherichia coli DEC7E
4 reactions and 2 genes.

1. Coniferyl aldehyde:NADP oxidoreductase (CALDHOR)
   Coniferaldehyde + H2O + NADP+ <-> Ferulate + 2 H+ + NADPH  (cytosol)
   Genes: WP_001324480.1 or ECDEC7E_RS16855

2. Coniferyl aldehyde:NAD oxidoreductase (CALDOR)
   Coniferaldehyde + H2O + NAD+ <-> Ferulate + 2 H+ + NADH  (cytosol)
   Genes: ECDEC7E_RS16855 or WP_001324480.1

3. sinapoyl aldehyde:NADP oxidoreductase (SALDOR)
   H2O + NADP+ + Sinapaldehyde <-> 2 H+ + NADPH + Sinapate  (cytosol)
   Genes: WP_001324480.1 or ECDEC7E_RS16855

4. sinapoyl aldehyde:NAD oxidoreductase (SPLALDOR)
   H2O + NAD+ + Sinapaldehyde <-> 2 H+ + NADH + Sinapate  (cytosol)
   Genes: ECDEC7E_RS16855 or WP_001324480.1

Genes: WP_001324480.1, ECDEC7E_RS16855